A KEGG organism pathway
Organism: Chlamydia trachomatis E/SotonE8 (Prokaryotes > Bacteria > Chlamydiota > Chlamydia)
Derived from the reference map by orthology, which does not show that the pathway is active here.

Reactions:
  L-Arginine => Agmatine. L-Arginine <=> Agmatine + CO2 (R00566, EC 4.1.1.19). Catalysed by arginine decarboxylase: SOTONE8_00398.
  L-erythro-4-Hydroxyglutamate => (4R)-4-Hydroxy-2-oxoglutarate. L-erythro-4-Hydroxyglutamate + 2-Oxoglutarate <=> (4R)-4-Hydroxy-2-oxoglutarate + L-Glutamate (R05052, EC 2.6.1.1). Catalysed by aspartate aminotransferase: SOTONE8_00680.

Name of this pathway: Arginine and proline metabolism - Chlamydia trachomatis E/SotonE8
KEGG pathway ctrs00330
Class: Metabolism > Amino acid metabolism
